# Cardiolipin Biosynthesis CL(18:1(11Z)/18:3(9Z,12Z,15Z)/22:0/22:1(13Z)) (SMP0099657, PW100680)

Organism: Drosophila melanogaster
Category: Metabolic

## Description
Cardiolipin (CL) is an important component of the inner mitochondrial membrane where it constitutes about 20% of the total lipid composition. It is essential for the optimal function of numerous enzymes that are involved in mitochondrial energy metabolism (Wikipedia). Cardiolipin biosynthesis occurs mainly in the mitochondria, but there also exists an alternative synthesis route for CDP-diacylglycerol that takes place in the endoplasmic reticulum. This second route may supplement this pathway. All membrane-localized enzymes are coloured dark green in the image. First, dihydroxyacetone phosphate (or glycerone phosphate) from glycolysis is used by the cytosolic enzyme glycerol-3-phosphate dehydrogenase [NAD(+)] to synthesize sn-glycerol 3-phosphate. Second, the mitochondrial outer membrane enzyme glycerol-3-phosphate acyltransferase esterifies an acyl-group to the sn-1 position of sn-glycerol 3-phosphate to form 1-acyl-sn-glycerol 3-phosphate (lysophosphatidic acid or LPA). Third, the enzyme 1-acyl-sn-glycerol-3-phosphate acyltransferase converts LPA into phosphatidic acid (PA or 1,2-diacyl-sn-glycerol 3-phosphate) by esterifying an acyl-group to the sn-2 position of the glycerol backbone. PA is then transferred to the inner mitochondrial membrane to continue cardiolipin synthesis. Fourth, magnesium-dependent phosphatidate cytidylyltransferase catalyzes the conversion of PA into CDP-diacylglycerol. Fifth, CDP-diacylglycerol--glycerol-3-phosphate 3-phosphatidyltransferase synthesizes phosphatidylglycerophosphate (PGP). Sixth, phosphatidylglycerophosphatase and protein-tyrosine phosphatase dephosphorylates PGP to form phosphatidylglycerol (PG). Last, cardiolipin synthase catalyzes the synthesis of cardiolipin by transferring a phosphatidyl group from a second CDP-diacylglycerol to PG. It requires a divalent metal cation cofactor.

## Steps
1. NADH + Dihydroxyacetone phosphate + Hydrogen Ion => NAD + Glycerol 3-phosphate; catalyst: Glycerol-3-phosphate dehydrogenase [NAD(+)], cytoplasmic (Gpdh)
2. Glycerol 3-phosphate + cis-Vaccenoyl-CoA => Coenzyme A + LPA(18:1(11Z)/0:0); catalyst: BcDNA.GH07066 (mino)
3. alpha-Linolenoyl-CoA + LPA(18:1(11Z)/0:0) => Coenzyme A + PA(18:1(11Z)/18:3(9Z,12Z,15Z)); catalyst: 1-acyl-sn-glycerol-3-phosphate acyltransferase (Agpat1)
4. Transport: PA(18:1(11Z)/18:3(9Z,12Z,15Z)) [Mitochondrial Outer Membrane] => PA(18:1(11Z)/18:3(9Z,12Z,15Z)) [Mitochondrial Inner Membrane]
5. Cytidine triphosphate + PA(18:1(11Z)/18:3(9Z,12Z,15Z)) => CDP-DG(18:1(11Z)/18:3(9Z,12Z,15Z)) + Pyrophosphate; catalyst: Phosphatidate cytidylyltransferase (CdsA-RA); EC 2.7.7.41
6. CDP-DG(18:1(11Z)/18:3(9Z,12Z,15Z)) + Glycerol 3-phosphate => Cytidine monophosphate + PGP(18:1(11Z)/18:3(9Z,12Z,15Z)); catalyst: CDP-diacylglycerol--glycerol-3-phosphate 3-phosphatidyltransferase (PL D); EC 2.7.8.5
7. Water + PGP(18:1(11Z)/18:3(9Z,12Z,15Z)) => PG(18:1(11Z)/18:3(9Z,12Z,15Z)) + Phosphate; catalyst: Phosphatidylglycerophosphatase and protein-tyrosine phosphatase 1 (PTPMT1)
8. PG(18:1(11Z)/18:3(9Z,12Z,15Z)) + CDP-DG(22:0/22:1(13Z)) => Cytidine monophosphate + CL(18:1(11Z)/18:3(9Z,12Z,15Z)/22:0/22:1(13Z)); catalyst: Probable cardiolipin synthase (CMP-forming) (CLS)

## Linked pathways
Glycolysis via Dihydroxyacetone phosphate

## Proteins
Phosphatidate cytidylyltransferase (CdsA-RA, B6IDT4); BcDNA.GH07066 (mino, Q9Y137); 1-acyl-sn-glycerol-3-phosphate acyltransferase (Agpat1, Q9VYJ4); Glycerol-3-phosphate dehydrogenase [NAD(+)], cytoplasmic (Gpdh, Q9VML0); CDP-diacylglycerol--glycerol-3-phosphate 3-phosphatidyltransferase (PL D, Q9VE36); Phosphatidylglycerophosphatase and protein-tyrosine phosphatase 1 (PTPMT1, Q9VCI6); Probable cardiolipin synthase (CMP-forming) (CLS, Q9VBN4)

## Metabolites
CDP-DG(18:1(11Z)/18:3(9Z,12Z,15Z)); CDP-DG(22:0/22:1(13Z)); CL(18:1(11Z)/18:3(9Z,12Z,15Z)/22:0/22:1(13Z)); Coenzyme A; Cytidine monophosphate; Cytidine triphosphate; Dihydroxyacetone phosphate; Glycerol 3-phosphate; Hydrogen Ion; LPA(18:1(11Z)/0:0); NAD; NADH; PA(18:1(11Z)/18:3(9Z,12Z,15Z)); PG(18:1(11Z)/18:3(9Z,12Z,15Z)); PGP(18:1(11Z)/18:3(9Z,12Z,15Z)); Phosphate; Pyrophosphate; Water; alpha-Linolenoyl-CoA; cis-Vaccenoyl-CoA